# Cardiolipin Biosynthesis CL(18:1(9Z)/22:5(7Z,10Z,13Z,16Z,19Z)/22:5(7Z,10Z,13Z,16Z,19Z)/18:1(9Z)) (SMP0079424, PW080440)

Organism: Bos taurus
Category: Metabolic

## Reactions and transport
1. NADH + Dihydroxyacetone phosphate + Hydrogen Ion => NAD + Glycerol 3-phosphate; catalyst: Glycerol-3-phosphate dehydrogenase [NAD(+)], cytoplasmic (GPD1)
2. Oleoyl-CoA + Glycerol 3-phosphate => Coenzyme A + LPA(18:1(9Z)/0:0); catalyst: Dihydroxyacetone phosphate acyltransferase (GNPAT)
3. Clupanodonoyl-CoA + LPA(18:1(9Z)/0:0) => Coenzyme A + PA(18:1(9Z)/22:5(7Z,10Z,13Z,16Z,19Z)); catalyst: 1-acyl-sn-glycerol-3-phosphate acyltransferase delta (AGPAT4)
4. Transport: PA(18:1(9Z)/22:5(7Z,10Z,13Z,16Z,19Z)) [Mitochondrial Outer Membrane] => PA(18:1(9Z)/22:5(7Z,10Z,13Z,16Z,19Z)) [Mitochondrial Inner Membrane]
5. Cytidine triphosphate + PA(18:1(9Z)/22:5(7Z,10Z,13Z,16Z,19Z)) => CDP-DG(18:1(9Z)/22:5(7Z,10Z,13Z,16Z,19Z)) + Pyrophosphate; catalyst: Phosphatidate cytidylyltransferase 2 (CDS2); EC 2.7.7.41
6. CDP-DG(18:1(9Z)/22:5(7Z,10Z,13Z,16Z,19Z)) + Glycerol 3-phosphate => Cytidine monophosphate + PGP(18:1(9Z)/22:5(7Z,10Z,13Z,16Z,19Z)); catalyst: CDP-diacylglycerol--glycerol-3-phosphate 3-phosphatidyltransferase, mitochondrial (PGS1); EC 2.7.8.5
7. Water + PGP(18:1(9Z)/22:5(7Z,10Z,13Z,16Z,19Z)) => PG(18:1(9Z)/22:5(7Z,10Z,13Z,16Z,19Z)) + Phosphate; catalyst: Protein tyrosine phosphatase, mitochondrial 1 (PTPMT1)
8. CDP-DG(22:5(7Z,10Z,13Z,16Z,19Z)/18:1(9Z)) + PG(18:1(9Z)/22:5(7Z,10Z,13Z,16Z,19Z)) => Cytidine monophosphate + CL(18:1(9Z)/22:5(7Z,10Z,13Z,16Z,19Z)/22:5(7Z,10Z,13Z,16Z,19Z)/18:1(9Z)); catalyst: CRLS1 protein (CRLS1)

## Linked pathways
Glycolysis via Dihydroxyacetone phosphate

## Proteins
Glycerol-3-phosphate dehydrogenase [NAD(+)], cytoplasmic (GPD1, Q5EA88); Phosphatidate cytidylyltransferase 2 (CDS2, A0JNC1); Dihydroxyacetone phosphate acyltransferase (GNPAT, A4IF87); CDP-diacylglycerol--glycerol-3-phosphate 3-phosphatidyltransferase, mitochondrial (PGS1, Q2KJ28); CRLS1 protein (CRLS1, A5PJS7); Protein tyrosine phosphatase, mitochondrial 1 (PTPMT1, Q2NKZ7); 1-acyl-sn-glycerol-3-phosphate acyltransferase delta (AGPAT4, Q5E9R2)

## Metabolites
CDP-DG(18:1(9Z)/22:5(7Z,10Z,13Z,16Z,19Z)); CDP-DG(22:5(7Z,10Z,13Z,16Z,19Z)/18:1(9Z)); CL(18:1(9Z)/22:5(7Z,10Z,13Z,16Z,19Z)/22:5(7Z,10Z,13Z,16Z,19Z)/18:1(9Z)); Clupanodonoyl-CoA; Coenzyme A; Cytidine monophosphate; Cytidine triphosphate; Dihydroxyacetone phosphate; Glycerol 3-phosphate; Hydrogen Ion; LPA(18:1(9Z)/0:0); NAD; NADH; Oleoyl-CoA; PA(18:1(9Z)/22:5(7Z,10Z,13Z,16Z,19Z)); PG(18:1(9Z)/22:5(7Z,10Z,13Z,16Z,19Z)); PGP(18:1(9Z)/22:5(7Z,10Z,13Z,16Z,19Z)); Phosphate; Pyrophosphate; Water

## Summary
Cardiolipin (CL) is an important component of the inner mitochondrial membrane where it constitutes about 20% of the total lipid composition. It is essential for the optimal function of numerous enzymes that are involved in mitochondrial energy metabolism. (Wikipedia) Cardiolipin biosynthesis occurs mainly in the mitochondria, but there also exists an alternative synthesis route for CDP-diacylglycerol that takes place in the endoplasmic reticulum. This second route may supplement this pathway. All membrane-localized enzymes are coloured dark green in the image. First, dihydroxyacetone phosphate (or glycerone phosphate) from glycolysis is used by the cytosolic enzyme glycerol-3-phosphate dehydrogenase [NAD(+)] to synthesize sn-glycerol 3-phosphate. Second, the mitochondrial outer membrane enzyme glycerol-3-phosphate acyltransferase esterifies an acyl-group to the sn-1 position of sn-glycerol 3-phosphate to form 1-acyl-sn-glycerol 3-phosphate (lysophosphatidic acid or LPA). Third, the enzyme 1-acyl-sn-glycerol-3-phosphate acyltransferase converts LPA into phosphatidic acid (PA or 1,2-diacyl-sn-glycerol 3-phosphate) by esterifying an acyl-group to the sn-2 position of the glycerol backbone. PA is then transferred to the inner mitochondrial membrane to continue cardiolipin synthesis. Fourth, magnesium-dependent phosphatidate cytidylyltransferase catalyzes the conversion of PA into CDP-diacylglycerol. Fifth, CDP-diacylglycerol--glycerol-3-phosphate 3-phosphatidyltransferase synthesizes phosphatidylglycerophosphate (PGP). Sixth, phosphatidylglycerophosphatase and protein-tyrosine phosphatase dephosphorylates PGP to form phosphatidylglycerol (PG). Last, cardiolipin synthase catalyzes the synthesis of cardiolipin by transferring a phosphatidyl group from a second CDP-diacylglycerol to PG. It requires a divalent metal cation cofactor.